One subsystem of KBase model GCF_000235405.2, a genome-scale metabolic model of Fervidobacterium pennivorans DSM 9078: 84 reactions and 9 genes.
The model file names no subsystems; reactions are grouped by the subsystem or pathway that their identifiers have in BiGG, VMH, KEGG or MetaCyc, so a group may be only a fragment of its pathway.

1. Lysophospholipase L1 (2-acylglycerophosphoethanolamine, n-C16:1) (periplasm), EC 3.1.1.5
   H2O + 1-Acyl-sn-glycero-3-phosphoethanolamine hexadec-9-enoyl <=> H+ + Glycerophosphoethanolamine + hexadecenoate  (cytosol)
   Genes: FERPE_RS00290

2. Lysophospholipase L2 (2-acylglycerophosphoethanolamine, n-C12:0), EC 3.1.1.5
   H2O + 2-Acyl-sn-glycero-3-phosphoethanolamine dodecanoyl <=> H+ + Glycerophosphoethanolamine + ddca  (cytosol)
   Genes: FERPE_RS00290

3. Lysophospholipase L1 (2-acylglycerophosphoethanolamine, n-C18:1) (periplasm), EC 3.1.1.5
   H2O + L-2-Lysophosphatidylethanolamine <=> H+ + Glycerophosphoethanolamine + octadecenoate  (cytosol)
   Genes: FERPE_RS00290

4. Lysophospholipase L2 (2-acylglycerophosphoethanolamine, n-C16:0), EC 3.1.1.5
   H2O + 2-Acyl-sn-glycero-3-phosphoethanolamine (n-C16:0) <=> H+ + Palmitate + Glycerophosphoethanolamine  (cytosol)
   Genes: FERPE_RS00290

5. Lysophospholipase L1 (2-acylglycerophosphotidate, n-C16:0) (periplasm), EC 3.1.1.5
   H2O + 1-hexadecanoyl-sn-glycerol 3-phosphate <=> 2 H+ + Glycerol-3-phosphate + Palmitate  (cytosol)
   Genes: FERPE_RS00290

6. Lysophospholipase L2 (2-acylglycerophosphotidate, n-C12:0), EC 3.1.1.5
   H2O + 2-dodecanoyl-sn-glycerol 3-phosphate <=> 2 H+ + Glycerol-3-phosphate + ddca  (cytosol)
   Genes: FERPE_RS00290

7. Lysophospholipase L1 (2-acylglycerophosphotidate, n-C12:0) (periplasm), EC 3.1.1.5
   H2O + 1-dodecanoyl-sn-glycerol 3-phosphate <=> H+ + Glycerol-3-phosphate + ddca  (cytosol)
   Genes: FERPE_RS00290

8. Lysophospholipase L2 (2-acylglycerophosphotidate, n-C18:1), EC 3.1.1.5
   H2O + 2-octadec-11-enoyl-sn-glycerol 3-phosphate <=> 2 H+ + Glycerol-3-phosphate + octadecenoate  (cytosol)
   Genes: FERPE_RS00290

9. Glycerophosphodiester phosphodiesterase (Glycerophosphoglycerol), EC 3.1.4.46
   H2O + Glycerophosphoglycerol <=> H+ + Glycerol-3-phosphate + Glycerol  (cytosol)
   Genes: FERPE_RS04400

10. Lysophospholipase L1 (2-acylglycerophosphotidate, n-C18:1) (periplasm), EC 3.1.1.5
   H2O + 1-octadec-11-enoyl-sn-glycerol 3-phosphate <=> 2 H+ + Glycerol-3-phosphate + octadecenoate  (cytosol)
   Genes: FERPE_RS00290

11. sn-Glycerol-3-phosphate:NADP+ 2-oxidoreductase, EC 1.1.1.94
   NADP + Glycerol-3-phosphate <=> NADPH + H+ + Glycerone-phosphate  (cytosol)
   Genes: FERPE_RS06280

12. sn-Glycerol-3-phosphate:NAD+ 2-oxidoreductase, EC 1.1.1.8, 1.1.1.94
   NAD + Glycerol-3-phosphate <=> NADH + H+ + Glycerone-phosphate  (cytosol)
   Genes: FERPE_RS06280

13. glycerol-3-phosphate acyltransferase (C18:0), EC 2.3.1.15
   H+ + Glycerol-3-phosphate + Octadecanoyl-ACP => ACP + 1-octadecanoyl-sn-glycerol 3-phosphate  (cytosol)
   Genes: FERPE_RS06465 and FERPE_RS05170

14. Lysophospholipase L1 (2-acylglycerophosphotidate, n-C18:0) (periplasm), EC 3.1.1.5
   H2O + 1-octadecanoyl-sn-glycerol 3-phosphate <=> H+ + Glycerol-3-phosphate + ocdca  (cytosol)
   Genes: FERPE_RS00290

15. Phosphatidylglycerol synthase (n-C16:0), EC 2.7.8.5
   Glycerol-3-phosphate + CDP-1,2-dihexadecanoylglycerol <=> CMP + Phosphatidylglycerophosphate dihexadecanoyl  (cytosol)
   Genes: FERPE_RS08105

16. Phosphatidylglycerol synthase (n-C18:1), EC 2.7.8.5
   Glycerol-3-phosphate + CDP-1,2-dioctadec-11-enoylglycerol <=> CMP + Phosphatidylglycerophosphate dioctadec-11-enoyl  (cytosol)
   Genes: FERPE_RS08105

17. Lysophospholipase L2 (2-acylglycerophosphotidate, n-C18:0), EC 3.1.1.5
   H2O + 2-octadecanoyl-sn-glycerol 3-phosphate <=> 2 H+ + Glycerol-3-phosphate + ocdca  (cytosol)
   Genes: FERPE_RS00290

18. Lysophospholipase L2 (2-acylglycerophosphotidate, n-C16:1), EC 3.1.1.5
   H2O + 2-hexadec-9-enoyl-sn-glycerol 3-phosphate <=> 2 H+ + Glycerol-3-phosphate + hexadecenoate  (cytosol)
   Genes: FERPE_RS00290

19. glycerol-3-phosphate acyltransferase (C12:0), EC 2.3.1.15
   Glycerol-3-phosphate + Dodecanoyl-ACP => ACP + 1-dodecanoyl-sn-glycerol 3-phosphate  (cytosol)
   Genes: FERPE_RS06465 and FERPE_RS05170

20. 1-tetradecanoyl-sn-glycerol 3-phosphate O-acyltransferase (n-C12:0), EC 2.3.1.51
   H+ + Dodecanoyl-ACP + 1-dodecanoyl-sn-glycerol 3-phosphate => ACP + 1,2-didodecanoyl-sn-glycerol 3-phosphate  (cytosol)
   Genes: FERPE_RS06445

21. CDP-diacylglycerol synthetase (n-C12:0), EC 2.7.7.41
   CTP + 1,2-didodecanoyl-sn-glycerol 3-phosphate <=> PPi + H+ + CDP-1,2-didodecanoylglycerol  (cytosol)
   Genes: FERPE_RS00355

22. Phosphatidylglycerol synthase (n-C12:0), EC 2.7.8.5
   Glycerol-3-phosphate + CDP-1,2-didodecanoylglycerol <=> CMP + Phosphatidylglycerophosphate didodecanoyl  (cytosol)
   Genes: FERPE_RS08105

23. diacylglycerol kinase (n-C12:0), EC 2.7.1.107
   ATP + 1,2-Diacyl-sn-glycerol didodecanoyl <=> ADP + 1,2-didodecanoyl-sn-glycerol 3-phosphate  (cytosol)
   Genes: FERPE_RS05565

24. Phosphatidylglycerol synthase (n-C18:0), EC 2.7.8.5
   Glycerol-3-phosphate + CDP-1,2-dioctadecanoylglycerol <=> CMP + Phosphatidylglycerophosphate dioctadecanoyl  (cytosol)
   Genes: FERPE_RS08105

25. Lysophospholipase L2 (2-acylglycerophosphotidate, n-C16:0), EC 3.1.1.5
   H2O + 2-hexadecanoyl-sn-glycerol 3-phosphate <=> 2 H+ + Glycerol-3-phosphate + Palmitate  (cytosol)
   Genes: FERPE_RS00290

26. glycerol-3-phosphate acyltransferase (C14:0), EC 2.3.1.15
   Glycerol-3-phosphate + Myristoyl-ACP => ACP + 1-tetradecanoyl-sn-glycerol 3-phosphate  (cytosol)
   Genes: FERPE_RS06465 and FERPE_RS05170

27. 1-tetradecanoyl-sn-glycerol 3-phosphate O-acyltransferase (n-C14:0), EC 2.3.1.51
   H+ + Myristoyl-ACP + 1-tetradecanoyl-sn-glycerol 3-phosphate => ACP + 1,2-ditetradecanoyl-sn-glycerol 3-phosphate  (cytosol)
   Genes: FERPE_RS06445

28. CDP-diacylglycerol synthetase (n-C14:0), EC 2.7.7.41
   CTP + 1,2-ditetradecanoyl-sn-glycerol 3-phosphate <=> PPi + H+ + CDP-1,2-ditetradecanoylglycerol  (cytosol)
   Genes: FERPE_RS00355

29. Phosphatidylglycerol synthase (n-C14:0), EC 2.7.8.5
   Glycerol-3-phosphate + CDP-1,2-ditetradecanoylglycerol <=> CMP + Phosphatidylglycerophosphate ditetradecanoyl  (cytosol)
   Genes: FERPE_RS08105

30. diacylglycerol kinase (n-C14:0), EC 2.7.1.107
   ATP + 1,2-Diacyl-sn-glycerol ditetradecanoyl <=> ADP + 1,2-ditetradecanoyl-sn-glycerol 3-phosphate  (cytosol)
   Genes: FERPE_RS05565

31. Lysophospholipase L1 (2-acylglycerophosphotidate, n-C14:0) (periplasm), EC 3.1.1.5
   H2O + 1-tetradecanoyl-sn-glycerol 3-phosphate <=> H+ + Glycerol-3-phosphate + Myristic acid  (cytosol)
   Genes: FERPE_RS00290

32. glycerol-3-phosphate acyltransferase (C18:1), EC 2.3.1.15
   2 H+ + Glycerol-3-phosphate + Octadecenoyl-ACP => ACP + 1-octadec-11-enoyl-sn-glycerol 3-phosphate  (cytosol)
   Genes: FERPE_RS06465 and FERPE_RS05170

33. 1-octadec-7-enoyl-sn-glycerol 3-phosphate O-acyltransferase (n-C18:1), EC 2.3.1.51
   H+ + Octadecenoyl-ACP + 1-octadec-11-enoyl-sn-glycerol 3-phosphate => ACP + 1,2-dioctadec-11-enoyl-sn-glycerol 3-phosphate  (cytosol)
   Genes: FERPE_RS06445

34. diacylglycerol kinase (n-C18:1), EC 2.7.1.107
   ATP + 1,2-Diacyl-sn-glycerol dioctadec-11-enoyl <=> ADP + 1,2-dioctadec-11-enoyl-sn-glycerol 3-phosphate  (cytosol)
   Genes: FERPE_RS05565

35. CDP-diacylglycerol synthetase (n-C18:1), EC 2.7.7.41
   CTP + 1,2-dioctadec-11-enoyl-sn-glycerol 3-phosphate <=> PPi + H+ + CDP-1,2-dioctadec-11-enoylglycerol  (cytosol)
   Genes: FERPE_RS00355

36. Phosphatidylglycerol synthase (n-C14:1), EC 2.7.8.5
   Glycerol-3-phosphate + CDP-1,2-ditetradec-7-enoylglycerol <=> CMP + Phosphatidylglycerophosphate ditetradec-7-enoyl  (cytosol)
   Genes: FERPE_RS08105

37. sn-Glycero-3-phosphoethanolamine glycerophosphohydrolase, EC 3.1.4.2, 3.1.4.46
   H2O + Glycerophosphoethanolamine <=> H+ + Glycerol-3-phosphate + Aminoethanol  (cytosol)
   Genes: FERPE_RS04400

38. Lysophospholipase L2 (2-acylglycerophosphotidate, n-C14:0), EC 3.1.1.5
   H2O + 2-tetradecanoyl-sn-glycerol 3-phosphate <=> 2 H+ + Glycerol-3-phosphate + Myristic acid  (cytosol)
   Genes: FERPE_RS00290

39. glycerol-3-phosphate acyltransferase (C14:1), EC 2.3.1.15
   2 H+ + Glycerol-3-phosphate + Tetradecenoyl-ACP => ACP + 1-tetradec-7-enoyl-sn-glycerol 3-phosphate  (cytosol)
   Genes: FERPE_RS06465 and FERPE_RS05170

40. Lysophospholipase L1 (2-acylglycerophosphotidate, n-C14:1) (periplasm), EC 3.1.1.5
   H2O + 1-tetradec-7-enoyl-sn-glycerol 3-phosphate => 2 H+ + Glycerol-3-phosphate + tetradecenoate  (cytosol)
   Genes: FERPE_RS00290

41. glycerol-3-phosphate acyltransferase (C16:1), EC 2.3.1.15
   2 H+ + Glycerol-3-phosphate + Hexadecenoyl-ACP => ACP + 1-hexadec-9-enoyl-sn-glycerol 3-phosphate  (cytosol)
   Genes: FERPE_RS06465 and FERPE_RS05170

42. 1-hexadec-7-enoyl-sn-glycerol 3-phosphate O-acyltransferase (n-C16:1), EC 2.3.1.51
   H+ + Hexadecenoyl-ACP + 1-hexadec-9-enoyl-sn-glycerol 3-phosphate => ACP + 1,2-dihexadec-9-enoyl-sn-glycerol 3-phosphate  (cytosol)
   Genes: FERPE_RS06445

43. CDP-diacylglycerol synthetase (n-C16:1), EC 2.7.7.41
   CTP + 1,2-dihexadec-9-enoyl-sn-glycerol 3-phosphate <=> PPi + H+ + CDP-1,2-dihexadec-9-enoylglycerol  (cytosol)
   Genes: FERPE_RS00355

44. Phosphatidylglycerol synthase (n-C16:1), EC 2.7.8.5
   Glycerol-3-phosphate + CDP-1,2-dihexadec-9-enoylglycerol <=> CMP + Phosphatidylglycerophosphate dihexadec-9-enoyl  (cytosol)
   Genes: FERPE_RS08105

45. diacylglycerol kinase (n-C16:1), EC 2.7.1.107
   ATP + 1,2-Diacyl-sn-glycerol dihexadec-9-enoyl <=> ADP + 1,2-dihexadec-9-enoyl-sn-glycerol 3-phosphate  (cytosol)
   Genes: FERPE_RS05565

46. Lysophospholipase L1 (2-acylglycerophosphotidate, n-C16:1) (periplasm), EC 3.1.1.5
   H2O + 1-hexadec-9-enoyl-sn-glycerol 3-phosphate <=> 2 H+ + Glycerol-3-phosphate + hexadecenoate  (cytosol)
   Genes: FERPE_RS00290

47. glycerol-3-phosphate acyltransferase (C16:0), EC 2.3.1.15
   2 H+ + Glycerol-3-phosphate + Palmitoyl-ACP => ACP + 1-hexadecanoyl-sn-glycerol 3-phosphate  (cytosol)
   Genes: FERPE_RS06465 and FERPE_RS05170

48. 1-hexadecanoyl-sn-glycerol 3-phosphate O-acyltransferase (n-C16:0), EC 2.3.1.51
   H+ + Palmitoyl-ACP + 1-hexadecanoyl-sn-glycerol 3-phosphate => ACP + 1,2-dihexadecanoyl-sn-glycerol 3-phosphate  (cytosol)
   Genes: FERPE_RS06445

49. diacylglycerol kinase (n-C16:0), EC 2.7.1.107
   ATP + 1,2-Diacyl-sn-glycerol dihexadecanoyl <=> ADP + 1,2-dihexadecanoyl-sn-glycerol 3-phosphate  (cytosol)
   Genes: FERPE_RS05565

50. CDP-diacylglycerol synthetase (n-C16:0), EC 2.7.7.41
   CTP + 1,2-dihexadecanoyl-sn-glycerol 3-phosphate <=> PPi + H+ + CDP-1,2-dihexadecanoylglycerol  (cytosol)
   Genes: FERPE_RS00355

51. Lysophospholipase L1 (2-acylglycerophosphoglycerol, n-C16:1) (periplasm), EC 3.1.1.5
   H2O + 1-Acyl-sn-glycero-3-phosphoglycerol hexadec-9-enoyl <=> H+ + Glycerophosphoglycerol + hexadecenoate  (cytosol)
   Genes: FERPE_RS00290

52. Lysophospholipase L2 (2-acylglycerophosphoglycerol, n-C12:0), EC 3.1.1.5
   H2O + 2-Acyl-sn-glycero-3-phosphoglycerol dodecanoyl <=> H+ + ddca + Glycerophosphoglycerol  (cytosol)
   Genes: FERPE_RS00290

53. Lysophospholipase L1 (2-acylglycerophosphoethanolamine, n-C12:0) (periplasm), EC 3.1.1.5
   H2O + 1-Acyl-sn-glycero-3-phosphoethanolamine dodecanoyl <=> H+ + Glycerophosphoethanolamine + ddca  (cytosol)
   Genes: FERPE_RS00290

54. Lysophospholipase L2 (2-acylglycerophosphoethanolamine, n-C18:1), EC 3.1.1.5
   H2O + 2-Acyl-sn-glycero-3-phosphoethanolamine octadec-11-enoyl <=> H+ + Glycerophosphoethanolamine + octadecenoate  (cytosol)
   Genes: FERPE_RS00290

55. Lysophospholipase L2 (2-acylglycerophosphoethanolamine, n-C14:0), EC 3.1.1.5
   H2O + 2-Acyl-sn-glycero-3-phosphoethanolamine tetradecanoyl <=> H+ + Glycerophosphoethanolamine + Myristic acid  (cytosol)
   Genes: FERPE_RS00290

56. Lysophospholipase L2 (2-acylglycerophosphoethanolamine, n-C18:0), EC 3.1.1.5
   H2O + 2-Acyl-sn-glycero-3-phosphoethanolamine (n-C18:0) <=> H+ + Glycerophosphoethanolamine + ocdca  (cytosol)
   Genes: FERPE_RS00290

57. Lysophospholipase L1 (2-acylglycerophosphoethanolamine, n-C14:0) (periplasm), EC 3.1.1.5
   H2O + 1-Acyl-sn-glycero-3-phosphoethanolamine tetradecanoyl <=> H+ + Glycerophosphoethanolamine + Myristic acid  (cytosol)
   Genes: FERPE_RS00290

58. Lysophospholipase L1 (2-acylglycerophosphoethanolamine, n-C16:0) (periplasm), EC 3.1.1.5
   H2O + 1-Acyl-sn-glycero-3-phosphoethanolamine hexadecanoyl <=> H+ + Palmitate + Glycerophosphoethanolamine  (cytosol)
   Genes: FERPE_RS00290

59. Lysophospholipase L1 (2-acylglycerophosphoglycerol, n-C16:0) (periplasm), EC 3.1.1.5
   H2O + 1-Acyl-sn-glycero-3-phosphoglycerol hexadecanoyl <=> H+ + Palmitate + Glycerophosphoglycerol  (cytosol)
   Genes: FERPE_RS00290

60. Lysophospholipase L2 (2-acylglycerophosphoglycerol, n-C16:0), EC 3.1.1.5
   H2O + 2-Acyl-sn-glycero-3-phosphoglycerol hexadecanoyl <=> H+ + Palmitate + Glycerophosphoglycerol  (cytosol)
   Genes: FERPE_RS00290

61. Lysophospholipase L1 (2-acylglycerophosphoglycerol, n-C18:0) (periplasm), EC 3.1.1.5
   H2O + 1-Acyl-sn-glycero-3-phosphoglycerol octadecanoyl <=> H+ + ocdca + Glycerophosphoglycerol  (cytosol)
   Genes: FERPE_RS00290

62. Lysophospholipase L2 (2-acylglycerophosphoglycerol, n-C18:0), EC 3.1.1.5
   H2O + 2-Acyl-sn-glycero-3-phosphoglycerol octadecanoyl <=> H+ + ocdca + Glycerophosphoglycerol  (cytosol)
   Genes: FERPE_RS00290

63. Phospholipase A2 (phosphatidylglycerol, n-C18:0) (periplasm), EC 3.1.1.4
   H+ + ocdca + 1-Acyl-sn-glycero-3-phosphoglycerol octadecanoyl => H2O + Phosphatidylglycerol dioctadecanoyl  (cytosol)

64. Phospholipase A2 (phosphatidylethanolamine, n-C18:0) (periplasm), EC 3.1.1.4
   3 H+ + ocdca + L-2-Lysophosphatidylethanolamine => H2O + phosphatidylethanolamine dioctadecanoyl  (cytosol)

65. Lysophospholipase L1 (2-acylglycerophosphoglycerol, n-C14:1) (periplasm), EC 3.1.1.5
   H2O + 1-Acyl-sn-glycero-3-phosphoglycerol tetradec-7-enoyl <=> H+ + Glycerophosphoglycerol + tetradecenoate  (cytosol)
   Genes: FERPE_RS00290

66. Lysophospholipase L2 (2-acylglycerophosphoglycerol, n-C14:0), EC 3.1.1.5
   H2O + 2-Acyl-sn-glycero-3-phosphoglycerol tetradecanoyl <=> H+ + Glycerophosphoglycerol + Myristic acid  (cytosol)
   Genes: FERPE_RS00290

67. Lysophospholipase L2 (2-acylglycerophosphoglycerol, n-C18:1), EC 3.1.1.5
   H2O + 2-Acyl-sn-glycero-3-phosphoglycerol octadec-11-enoyl <=> H+ + Glycerophosphoglycerol + octadecenoate  (cytosol)
   Genes: FERPE_RS00290

68. Lysophospholipase L1 (2-acylglycerophosphoglycerol, n-C12:0) (periplasm), EC 3.1.1.5
   H2O + 1-Acyl-sn-glycero-3-phosphoglycerol dodecanoyl <=> H+ + ddca + Glycerophosphoglycerol  (cytosol)
   Genes: FERPE_RS00290

69. Lysophospholipase L1 (2-acylglycerophosphoglycerol, n-C14:0) (periplasm), EC 3.1.1.5
   H2O + 1-Acyl-sn-glycero-3-phosphoglycerol tetradecanoyl <=> H+ + Glycerophosphoglycerol + Myristic acid  (cytosol)
   Genes: FERPE_RS00290

70. Lysophospholipase L1 (2-acylglycerophosphoglycerol, n-C18:1) (periplasm), EC 3.1.1.5
   H2O + 1-Acyl-sn-glycero-3-phosphoglycerol octadec-11-enoyl <=> H+ + Glycerophosphoglycerol + octadecenoate  (cytosol)
   Genes: FERPE_RS00290

71. Lysophospholipase L2 (2-acylglycerophosphoglycerol, n-C16:1), EC 3.1.1.5
   H2O + 2-Acyl-sn-glycero-3-phosphoglycerol hexadec-9-enoyl <=> H+ + Glycerophosphoglycerol + hexadecenoate  (cytosol)
   Genes: FERPE_RS00290

72. Lysophospholipase L2 (2-acylglycerophosphoethanolamine, n-C16:1), EC 3.1.1.5
   H2O + 2-Acyl-sn-glycero-3-phosphoethanolamine hexadec-9-enoyl <=> H+ + Glycerophosphoethanolamine + hexadecenoate  (cytosol)
   Genes: FERPE_RS00290

73. Lysophospholipase L1 (2-acylglycerophosphoethanolamine, n-C14:1) (periplasm), EC 3.1.1.5
   H2O + 1-Acyl-sn-glycero-3-phosphoethanolamine tetradec-7-enoyl <=> H+ + Glycerophosphoethanolamine + tetradecenoate  (cytosol)
   Genes: FERPE_RS00290

74. 1-tetradec-7-enoyl-sn-glycerol 3-phosphate O-acyltransferase (n-C14:1), EC 2.3.1.51
   H+ + Tetradecenoyl-ACP + 1-tetradec-7-enoyl-sn-glycerol 3-phosphate => ACP + 1,2-ditetradec-7-enoyl-sn-glycerol 3-phosphate  (cytosol)
   Genes: FERPE_RS06445

75. diacylglycerol kinase (n-C14:1), EC 2.7.1.107
   ATP + 1,2-Diacyl-sn-glycerol ditetradec-7-enoyl <=> ADP + 1,2-ditetradec-7-enoyl-sn-glycerol 3-phosphate  (cytosol)
   Genes: FERPE_RS05565

76. CDP-diacylglycerol synthetase (n-C14:1), EC 2.7.7.41
   CTP + 1,2-ditetradec-7-enoyl-sn-glycerol 3-phosphate <=> PPi + H+ + CDP-1,2-ditetradec-7-enoylglycerol  (cytosol)
   Genes: FERPE_RS00355

77. 1-octadecanoyl-sn-glycerol 3-phosphate O-acyltransferase (n-C18:0), EC 2.3.1.51
   2 H+ + Octadecanoyl-ACP + 1-octadecanoyl-sn-glycerol 3-phosphate => ACP + 1,2-dioctadecanoyl-sn-glycerol 3-phosphate  (cytosol)
   Genes: FERPE_RS06445

78. CDP-diacylglycerol synthetase (n-C18:0), EC 2.7.7.41
   CTP + 1,2-dioctadecanoyl-sn-glycerol 3-phosphate <=> PPi + H+ + CDP-1,2-dioctadecanoylglycerol  (cytosol)
   Genes: FERPE_RS00355

79. diacylglycerol kinase (n-C18:0), EC 2.7.1.107
   ATP + 1,2-Diacyl-sn-glycerol dioctadecanoyl <=> ADP + 1,2-dioctadecanoyl-sn-glycerol 3-phosphate  (cytosol)
   Genes: FERPE_RS05565

80. sn-Glycero-3-phosphocholine glycerophosphohydrolase, EC 3.1.4.2, 3.1.4.46
   H2O + Glycerophosphocholine => H+ + Glycerol-3-phosphate + Choline  (cytosol)
   Genes: FERPE_RS04400

81. Lysophospholipase L2 (2-acylglycerophosphoglycerol, n-C14:1), EC 3.1.1.5
   H2O + 2-Acyl-sn-glycero-3-phosphoglycerol tetradec-7-enoyl => H+ + Glycerophosphoglycerol + tetradecenoate  (cytosol)
   Genes: FERPE_RS00290

82. Lysophospholipase L2 (2-acylglycerophosphoethanolamine, n-C14:1), EC 3.1.1.5
   H2O + 2-Acyl-sn-glycero-3-phosphoethanolamine tetradec-7-enoyl => H+ + Glycerophosphoethanolamine + tetradecenoate  (cytosol)
   Genes: FERPE_RS00290

83. Lysophospholipase L1 (2-acylglycerophosphoethanolamine, n-C18:0) (periplasm), EC 3.1.1.5
   H2O + H+ + L-2-Lysophosphatidylethanolamine => Glycerophosphoethanolamine + ocdca  (cytosol)
   Genes: FERPE_RS00290

84. Lysophospholipase L2 (2-acylglycerophosphotidate, n-C14:1), EC 3.1.1.5
   H2O + 2-tetradec-7-enoyl-sn-glycerol 3-phosphate => 2 H+ + Glycerol-3-phosphate + tetradecenoate  (cytosol)
   Genes: FERPE_RS00290

Genes: FERPE_RS00290, FERPE_RS06445, FERPE_RS05565, FERPE_RS00355, FERPE_RS04400, FERPE_RS06280, FERPE_RS06465, FERPE_RS05170, FERPE_RS08105

Subsystem: Glycerophospholipid metabolism